1263756.3 (emmamglass/PATHGENN): Exchange and demand reactions
Organism: Mycoplasmoides pneumoniae 54089
50 reactions.

Boundary reactions, extracellular, both ways: L-Glutamate; Cl-; HYXN; Uracil; L-Leucine; K+; BIOT; Folate; L-Cysteine; L-Proline; Mn2+; Pyridoxol; L-Serine; Nicotinamide; L-Tryptophan; L-Threonine; Fe2+; L-Lysine; Riboflavin; L-Valine; L-Histidine; Co2+; L-Methionine; PAN; Phosphate; Thyminose; L-Alanine; L-Isoleucine; L-Tyrosine; Na+; Mg; Ca2+; L-Arginine; L-Asparagine; L-Aspartate; L-Glutamine; Glycine; L-Phenylalanine; D-Glucose.

Boundary reactions, cytosol, leaves the system: Biomass.

Boundary reactions, cytosol, both ways: Sulfate; Formate; (3E)-2-oxohex-3-enedioate; Oxalate; CO2; Nitrate; Lumichrome; Adenine; Pimelate; Acetate.